One subsystem of reduced_model_S29 (LewisLabUCSD/iCHO3K), a genome-scale metabolic model of an organism or community that the file does not name: 160 reactions and 150 genes.

- atp c10h12n5o13p3 + amp c10h12n5o7p ⇌ 2 adp c10h12n5o10p2 in the cytosol. adenylate kinase (EC 2.7.4.3), encoded by Cmpk1 or Ak1 or Ak5 or Ak7 or Ak8 or Ak9 or LOC100774576.
- atp c10h12n5o13p3 + amp c10h12n5o7p ⇌ 2 adp c10h12n5o10p2 in the mitochondrion. adenylate kinase, mitochondrial (EC 2.7.4.3), encoded by Ak2 or Ak3 or LOC100774512 or Ak4.
- gtp c10h12n5o14p3 + amp c10h12n5o7p ⇌ adp c10h12n5o10p2 + gdp c10h12n5o11p2 in the mitochondrion. adentylate kinase (GTP) (EC 2.7.4.10, 2.7.4.4), encoded by Ak3.
- atp c10h12n5o13p3 → diphosphate + camp c10h11n5o6p in the cytosol. adenylate cyclase (EC 4.6.1.1), encoded by Adcy1 or Adcy2 or Adcy3 or Adcy4 or Adcy5 or Adcy6 or Adcy7 or Adcy9 or Adcy10 or LOC113837458.
- h2o + camp c10h11n5o6p → amp c10h12n5o7p + H+ in the cytosol. 3',5'-cyclic-nucleotide phosphodiesterase (EC 3.1.4.17, 3.1.4.53), encoded by Pde1b or Pde2a or Pde10a or Pde7b or Pde4d or Pde8b or LOC100756511 or Pde4a or Pde8a or Pde7a or Pde1a or Pde4c or Pde3a or Pde4b or Pde1c or Pde3b.
- atp c10h12n5o13p3 + adenosine → H+ + adp c10h12n5o10p2 + amp c10h12n5o7p in the nucleus. adenosine kinase, nucleus (EC 2.7.1.20, 2.7.1.74), encoded by Adk.
- h2o + adpribose c15h21n5o14p2 → amp c10h12n5o7p + 2 H+ + alpha-d-ribose 5-phosphate in the cytosol. ADPribose diphosphatase (EC 3.6.1.13), encoded by Nudt5 or Adprm.
- l-aspartate(1-) + gtp c10h12n5o14p3 + imp c10h11n4o8p → 2 H+ + phosphate + gdp c10h12n5o11p2 + n6-(1,2-dicarboxyethyl)-amp in the cytosol. adenylosuccinate synthase (EC 6.3.4.4), encoded by Adss2 or Adss1.
- n6-(1,2-dicarboxyethyl)-amp → fumarate + amp c10h12n5o7p in the cytosol. adenylosuccinate lyase, encoded by Adsl.
- 2 h2o + atp c10h12n5o13p3 → 2 H+ + 2 phosphate + amp c10h12n5o7p in the extracellular space. ATP diphosphohydrolase (EC 3.6.1.5), encoded by Entpd3 or Entpd2 or Entpd5 or Entpd1 or Entpd6 or Entpd3.
- h2o + adenosine 3',5'-bismonophosphate → amp c10h12n5o7p + phosphate in the cytosol. 3',5'-bisphosphate nucleotidase (EC 3.1.3.7, 3.1.3.97), encoded by Bpnt1.
- atp c10h12n5o13p3 + cytidine → H+ + adp c10h12n5o10p2 + cmp c9h12n3o8p in the cytosol. ATPcytidine 5-phosphotransferase (EC 2.7.1.213, 2.7.1.48), encoded by Uck1 or Uck2.
- atp c10h12n5o13p3 + cmp c9h12n3o8p ⇌ adp c10h12n5o10p2 + cdp c9h12n3o11p2 in the cytosol. cytidylate kinase (CMP) (EC 2.7.4.14, 2.7.4.25), encoded by Cmpk1 or Ak9 or Ak7 or Ak8.
- dgtp c10h12n5o13p3 + cmp c9h12n3o8p ⇌ cdp c9h12n3o11p2 + dgdp c10h12n5o10p2 in the cytosol. cytidylate kinase (CMP,dGTP), encoded by Cmpk1.
- gtp c10h12n5o14p3 + cmp c9h12n3o8p ⇌ gdp c10h12n5o11p2 + cdp c9h12n3o11p2 in the cytosol. cytidylate kinase (CMP)(GTP), encoded by Cmpk1 or Ak9 or Ak5 or Ak7 or Ak8.
- ctp c9h12n3o14p3 + dcmp c9h12n3o7p ⇌ cdp c9h12n3o11p2 + dcdp c9h12n3o10p2 in the cytosol. cytidylate kinase (dCMP), encoded by Cmpk1.
- ctp c9h12n3o14p3 + cmp c9h12n3o8p ⇌ 2 cdp c9h12n3o11p2 in the cytosol. cytidylate kinase (CMP,CTP), encoded by Cmpk1.
- Uridine 5'-triphosphate + cmp c9h12n3o8p ⇌ udp c9h11n2o12p2 + cdp c9h12n3o11p2 in the cytosol. cytidylate kinase (CMP,UTP), encoded by Cmpk1.
- datp c10h12n5o12p3 + cmp c9h12n3o8p ⇌ cdp c9h12n3o11p2 + dadp c10h12n5o9p2 in the cytosol. cytidylate kinase (CMP,dATP), encoded by Cmpk1.
- cmp c9h12n3o8p + dctp c9h12n3o13p3 ⇌ cdp c9h12n3o11p2 + dcdp c9h12n3o10p2 in the cytosol. cytidylate kinase (CMP,dCTP), encoded by Cmpk1.
- atp c10h12n5o13p3 + cdp c9h12n3o11p2 ⇌ adp c10h12n5o10p2 + ctp c9h12n3o14p3 in the cytosol. nucleoside-diphosphate kinase (ATP:CDP) (EC 2.7.4.6), encoded by LOC100765627 or Nme7 or Nme3 or Ak9.
- 0.18 atp c10h12n5o13p3 + 0.34 gtp c10h12n5o14p3 + 0.3 ctp c9h12n3o14p3 + 0.18 Uridine 5'-triphosphate → diphosphate + rna in the cytosol. Dna-Directed Rna Polymerase, encoded by LOC100766101 or Polr3b or Ripor1 or Polr2b or Polr3e or Polr1h or Polr1a or Tut7 or LOC100773010 or Polr2e or Polrmt or Polr2f or Polr2c or LOC100765719 or Polr3g or Papolg or Polr3gl or Polr1b or Polr3f or Tut4 or Polr1e or Polr2d or Polr2k or Polr3a or Tut1 or LOC100765374 or Polr2h or Tent2 or Polr2g or Polr3d or Polr1c or LOC100761930 or Nqo1 or Polr2a or Polr3c or Polr1d or Papolb.
- h2o + rna → 0.18 amp c10h12n5o7p + 0.18 ump c9h11n2o9p + 0.3 cmp c9h12n3o8p + 0.34 gmp c10h12n5o8p in the cytosol. Exodeoxyribonuclease Iii, encoded by Rad1 or Rad9a or Trex2 or Trex1.
- cytidine + dutp c9h11n2o14p3 ⇌ H+ + cmp c9h12n3o8p + dudp c9h11n2o11p2 in the cytosol. dUTP:cytidine 5-phosphotransferase, encoded by Uck1 or Uck2.
- h2o + dudp c9h11n2o11p2 → H+ + phosphate + dump c9h11n2o8p in the cytosol. nucleoside-diphosphatase (dUDP) (EC 3.6.1.23), encoded by Dtymk.
- 5,10-methylenetetrahydrofolate + dump c9h11n2o8p → 7,8-dihydrofolate + dtmp c10h13n2o8p in the cytosol. thymidylate synthase (EC 2.1.1.45), encoded by Tyms.
- 2 h2o + dtmp c10h13n2o8p → d-ribitol 5-phosphate + thymine c5h6n2o2 in the cytosol. 2-deoxynucleoside 5-phosphate N-hydrolase, encoded by Dnph1.
- atp c10h12n5o13p3 + dtmp c10h13n2o8p ⇌ adp c10h12n5o10p2 + dtdp c10h13n2o11p2 in the cytosol. dTMP kinase (EC 2.7.4.12, 2.7.4.13, 2.7.4.9), encoded by Dtymk.
- atp c10h12n5o13p3 + dtdp c10h13n2o11p2 ⇌ adp c10h12n5o10p2 + dttp c10h13n2o14p3 in the cytosol. nucleoside-diphosphate kinase (ATP:dTDP) (EC 2.7.4.6), encoded by LOC100765627 or Nme7 or Nme3 or Ak9.
- h2o + dttp c10h13n2o14p3 → H+ + diphosphate + dtmp c10h13n2o8p in the cytosol. dTTP diphosphatase, encoded by Dctpp1.
- atp c10h12n5o13p3 + dump c9h11n2o8p ⇌ adp c10h12n5o10p2 + dudp c9h11n2o11p2 in the cytosol. uridylate kinase (dUMP), encoded by Cmpk1 or Dtymk.
- atp c10h12n5o13p3 + dudp c9h11n2o11p2 ⇌ adp c10h12n5o10p2 + dutp c9h11n2o14p3 in the cytosol. Nucleoside-diphosphate kinase (ATP:dUDP) (EC 2.7.4.6), encoded by LOC100765627 or Nme7 or Nme3 or Ak9.
- dutp c9h11n2o14p3 + uridine ⇌ H+ + ump c9h11n2o9p + dudp c9h11n2o11p2 in the cytosol. dUTP:uridine 5-phosphotransferase Pyrimidine metabolism EC:2.7.1.48, encoded by Uck2 or Uck1 or Uckl1.
- atp c10h12n5o13p3 + ump c9h11n2o9p ⇌ adp c10h12n5o10p2 + udp c9h11n2o12p2 in the cytosol. UMP kinase (EC 2.7.4.14, 2.7.4.22, 2.7.4.4), encoded by Cmpk1.
- Uridine 5'-triphosphate + dcmp c9h12n3o7p ⇌ udp c9h11n2o12p2 + dcdp c9h12n3o10p2 in the cytosol. cytidylate kinase (dCMP,UTP), encoded by Cmpk1.
- dgtp c10h12n5o13p3 + dcmp c9h12n3o7p ⇌ dgdp c10h12n5o10p2 + dcdp c9h12n3o10p2 in the cytosol. cytidylate kinase (dCMP,dGTP), encoded by Cmpk1.
- dctp c9h12n3o13p3 + dcmp c9h12n3o7p ⇌ 2 dcdp c9h12n3o10p2 in the cytosol. cytidylate kinase (dCMP,dCTP), encoded by Cmpk1.
- datp c10h12n5o12p3 + dcmp c9h12n3o7p ⇌ dadp c10h12n5o9p2 + dcdp c9h12n3o10p2 in the cytosol. cytidylate kinase (dCMP,dATP), encoded by Cmpk1.
- datp c10h12n5o12p3 + damp c10h12n5o6p ⇌ 2 dadp c10h12n5o9p2 in the cytosol. adenylate kinase (d form), encoded by Cmpk1 or Ak5.
- atp c10h12n5o13p3 + damp c10h12n5o6p ⇌ adp c10h12n5o10p2 + dadp c10h12n5o9p2 in the cytosol. deoxyadenylate kinase, encoded by Cmpk1 or Ak1 or Ak5 or Ak7 or Ak8 or Ak9.
- gtp c10h12n5o14p3 + damp c10h12n5o6p ⇌ gdp c10h12n5o11p2 + dadp c10h12n5o9p2 in the cytosol. deoxyadenylate kinase (GTP), encoded by Cmpk1.
- atp c10h12n5o13p3 + dadp c10h12n5o9p2 ⇌ adp c10h12n5o10p2 + datp c10h12n5o12p3 in the cytosol. Nucleoside-diphosphate kinase (ATP:dADP) (EC 2.7.4.6), encoded by LOC100765627 or Nme7 or Nme3 or Ak9.
- h2o + datp c10h12n5o12p3 → H+ + diphosphate + damp c10h12n5o6p in the cytosol. dATP diphosphatase, encoded by Dctpp1.
- 2 h2o + damp c10h12n5o6p → adenine + d-ribitol 5-phosphate in the cytosol. 2-deoxynucleoside 5-phosphate N-hydrolase, encoded by Dnph1.
- phosphate + adenosine ⇌ adenine + alpha-d-ribose 1-phosphate in the cytosol. purine-nucleoside phosphorylase (Adenosine) (EC 2.4.2.1), encoded by Pnp.
- phosphate + xanthosine ⇌ alpha-d-ribose 1-phosphate + xanthine in the cytosol. purine-nucleoside phosphorylase (Xanthosine) (EC 2.4.2.-, 2.4.2.1), encoded by Pnp.
- h2o + damp c10h12n5o6p → phosphate + deoxyadenosine in the cytosol. 5'-nucleotidase (dAMP) (EC 3.1.3.5, 3.1.3.89), encoded by Nt5c2 or Nt5c or Nt5c1b or Nt5c1a or Nt5c3a or Nt5e.
- H+ + h2o + deoxyadenosine → ammonium + deoxyinosine in the cytosol. Deoxyadenosine deaminase (EC 3.5.4.4), encoded by Ada.
- atp c10h12n5o13p3 + deoxyadenosine → H+ + adp c10h12n5o10p2 + damp c10h12n5o6p in the cytosol. deoxyadenosine kinase (EC 2.7.1.145, 2.7.1.74, 2.7.1.76), encoded by Adk.
- datp c10h12n5o12p3 + ump c9h11n2o9p ⇌ udp c9h11n2o12p2 + dadp c10h12n5o9p2 in the cytosol. UMP kinase (dATP), encoded by Cmpk1.
- atp c10h12n5o13p3 + udp c9h11n2o12p2 ⇌ adp c10h12n5o10p2 + Uridine 5'-triphosphate in the cytosol. nucleoside-diphosphate kinase (ATP:UDP) (EC 2.7.4.6), encoded by LOC100765627 or Nme7 or Nme3 or Ak9.
- atp c10h12n5o13p3 + ammonium + Uridine 5'-triphosphate → 2 H+ + phosphate + adp c10h12n5o10p2 + ctp c9h12n3o14p3 in the cytosol. CTP synthase (NH4) (EC 6.3.4.2), encoded by Ctps1 or Ctps2.
- ctp c9h12n3o14p3 + ump c9h11n2o9p ⇌ udp c9h11n2o12p2 + cdp c9h12n3o11p2 in the cytosol. UMP kinase (CTP), encoded by Cmpk1.
- reduced thioredoxin + cdp c9h12n3o11p2 → h2o + oxidized thioredoxin + dcdp c9h12n3o10p2 in the cytosol. ribonucleoside-diphosphate reductase (CDP) (EC 1.17.4.1), encoded by Rrm1 and (Rrm2b or Rrm2).
- atp c10h12n5o13p3 + dcmp c9h12n3o7p ⇌ adp c10h12n5o10p2 + dcdp c9h12n3o10p2 in the cytosol. cytidylate kinase (dCMP) (EC 2.7.4.13, 2.7.4.14, 2.7.4.25), encoded by Cmpk1 or Ak9 or Ak7 or Ak8.
- gtp c10h12n5o14p3 + dcmp c9h12n3o7p ⇌ gdp c10h12n5o11p2 + dcdp c9h12n3o10p2 in the cytosol. cytidylate kinase (dCMP)(GTP), encoded by Cmpk1 or Ak5 or Ak7 or Ak8.
- h2o + dcdp c9h12n3o10p2 → H+ + phosphate + dcmp c9h12n3o7p in the cytosol. nucleoside-diphosphatase (dCDP) (EC 3.6.1.12, 3.6.1.6), encoded by Dctpp1.
- 2 h2o + dcmp c9h12n3o7p → d-ribitol 5-phosphate + cytosine in the cytosol. 2-deoxynucleoside 5-phosphate N-hydrolase, encoded by Dnph1.
- atp c10h12n5o13p3 + dcdp c9h12n3o10p2 ⇌ adp c10h12n5o10p2 + dctp c9h12n3o13p3 in the cytosol. nucleoside-diphosphate kinase (ATP:dCDP) (EC 2.7.4.6), encoded by LOC100765627 or Nme7 or Nme3 or Ak9.
- h2o + dctp c9h12n3o13p3 → H+ + diphosphate + dcmp c9h12n3o7p in the cytosol. dCTP diphosphatase, encoded by Dctpp1.
- ump c9h11n2o9p + dctp c9h12n3o13p3 ⇌ udp c9h11n2o12p2 + dcdp c9h12n3o10p2 in the cytosol. UMP kinase (dCTP), encoded by Cmpk1.
- reduced thioredoxin + udp c9h11n2o12p2 → h2o + oxidized thioredoxin + dudp c9h11n2o11p2 in the cytosol. ribonucleoside-diphosphate reductase (UDP) (EC 1.17.4.1), encoded by Rrm1 and (Rrm2b or Rrm2).
- H+ + NADPH + oxidized thioredoxin → NADP+ + reduced thioredoxin in the cytosol. thioredoxin reductase (NADPH) (EC 1.6.4.5, 1.8.1.9), encoded by Txnrd1 or Txnrd3.
- adp c10h12n5o10p2 + reduced thioredoxin → h2o + oxidized thioredoxin + dadp c10h12n5o9p2 in the cytosol. ribonucleoside-diphosphate reductase (ADP) (EC 1.17.4.1), encoded by Rrm1 and (Rrm2b or Rrm2).
- Uridine 5'-triphosphate + ump c9h11n2o9p ⇌ 2 udp c9h11n2o12p2 in the cytosol. UMP kinase (UTP), encoded by Cmpk1.
- gtp c10h12n5o14p3 + ump c9h11n2o9p ⇌ gdp c10h12n5o11p2 + udp c9h11n2o12p2 in the cytosol. UMP kinase (GTP), encoded by Cmpk1.
- dgtp c10h12n5o13p3 + ump c9h11n2o9p ⇌ udp c9h11n2o12p2 + dgdp c10h12n5o10p2 in the cytosol. UMP kinase (dGTP), encoded by Cmpk1.
- atp c10h12n5o13p3 + dgmp c10h12n5o7p ⇌ adp c10h12n5o10p2 + dgdp c10h12n5o10p2 in the cytosol. deoxyguanylate kinase (dGMP:ATP) (EC 2.7.4.12, 2.7.4.13, 2.7.4.8), encoded by Guk1.
- atp c10h12n5o13p3 + dgdp c10h12n5o10p2 ⇌ adp c10h12n5o10p2 + dgtp c10h12n5o13p3 in the cytosol. Nucleoside-diphosphate kinase (ATP:dGDP) (EC 2.7.4.6), encoded by LOC100765627 or Nme7 or Nme3 or Ak9.
- atp c10h12n5o13p3 + gmp c10h12n5o8p ⇌ adp c10h12n5o10p2 + gdp c10h12n5o11p2 in the cytosol. guanylate kinase (GMP:ATP) (EC 2.7.4.8), encoded by Guk1.
- h2o + gmp c10h12n5o8p → phosphate + guanosine in the cytosol. 5'-nucleotidase (GMP) (EC 3.1.3.5), encoded by Nt5c2 or Nt5c or Nt5c1b or Nt5c1a or Nt5c3a or Nt5e.
- gtp c10h12n5o14p3 + cytidine → H+ + gdp c10h12n5o11p2 + cmp c9h12n3o8p in the cytosol. cytidine kinase (GTP) (EC 2.7.1.213, 2.7.1.48), encoded by Uck1 or Uck2.
- atp c10h12n5o13p3 + cytidine → H+ + adp c10h12n5o10p2 + cmp c9h12n3o8p in the mitochondrion. cytidine kinase (ATP), mitochondrial (EC 2.7.1.213, 2.7.1.48), no gene assigned.
- atp c10h12n5o13p3 + cmp c9h12n3o8p ⇌ adp c10h12n5o10p2 + cdp c9h12n3o11p2 in the mitochondrion. cytidylate kinase (CMP),mitochondrial (EC 2.7.4.14, 2.7.4.25), encoded by Cmpk2.
- atp c10h12n5o13p3 + cdp c9h12n3o11p2 ⇌ adp c10h12n5o10p2 + ctp c9h12n3o14p3 in the mitochondrion. nucleoside-diphosphate kinase (ATP:CDP), mitochondrial (EC 2.7.4.6), encoded by Nme6 or Nme4 or Nme3.
- dgtp c10h12n5o13p3 + cmp c9h12n3o8p ⇌ cdp c9h12n3o11p2 + dgdp c10h12n5o10p2 in the nucleus. cytidylate kinase (CMP,dGTP),nuclear, encoded by Cmpk1.
- atp c10h12n5o13p3 + cmp c9h12n3o8p ⇌ adp c10h12n5o10p2 + cdp c9h12n3o11p2 in the nucleus. cytidylate kinase (CMP),nuclear (EC 2.7.4.14, 2.7.4.25), encoded by Cmpk1 or Ak9 or Ak7 or Ak8.
- gtp c10h12n5o14p3 + cmp c9h12n3o8p ⇌ cdp c9h12n3o11p2 + gdp c10h12n5o11p2 in the nucleus. cytidylate kinase (CMP),nuclear, encoded by Cmpk1 or Ak9 or Ak5 or Ak8.
- ctp c9h12n3o14p3 + dcmp c9h12n3o7p ⇌ cdp c9h12n3o11p2 + dcdp c9h12n3o10p2 in the nucleus. cytidylate kinase (dCMP,CTP),nuclear, encoded by Cmpk1.
- ctp c9h12n3o14p3 + cmp c9h12n3o8p ⇌ 2 cdp c9h12n3o11p2 in the nucleus. cytidylate kinase (CMP,CTP),nuclear, encoded by Cmpk1.
- Uridine 5'-triphosphate + cmp c9h12n3o8p ⇌ cdp c9h12n3o11p2 + udp c9h11n2o12p2 in the nucleus. cytidylate kinase (CMP,UTP),nuclear, encoded by Cmpk1.
- datp c10h12n5o12p3 + cmp c9h12n3o8p ⇌ cdp c9h12n3o11p2 + dadp c10h12n5o9p2 in the nucleus. cytidylate kinase (CMP,dATP),nuclear, encoded by Cmpk1.
- dctp c9h12n3o13p3 + cmp c9h12n3o8p ⇌ cdp c9h12n3o11p2 + dcdp c9h12n3o10p2 in the nucleus. cytidylate kinase (CMP,dCTP),nuclear, encoded by Cmpk1.
- ctp c9h12n3o14p3 + ump c9h11n2o9p ⇌ cdp c9h12n3o11p2 + udp c9h11n2o12p2 in the nucleus. UMP kinase (CTP),nuclear, encoded by Cmpk1.
- Uridine 5'-triphosphate + dcmp c9h12n3o7p ⇌ dcdp c9h12n3o10p2 + udp c9h11n2o12p2 in the nucleus. cytidylate kinase (dCMP,CTP),nuclear, encoded by Cmpk1.
- dgtp c10h12n5o13p3 + dcmp c9h12n3o7p ⇌ dgdp c10h12n5o10p2 + dcdp c9h12n3o10p2 in the nucleus. cytidylate kinase (dCMP,dGTP),nuclear, encoded by Cmpk1.
- dctp c9h12n3o13p3 + dcmp c9h12n3o7p ⇌ 2 dcdp c9h12n3o10p2 in the nucleus. cytidylate kinase (dCMP,dCTP),nuclear, encoded by Cmpk1.
- datp c10h12n5o12p3 + dcmp c9h12n3o7p ⇌ dcdp c9h12n3o10p2 + dadp c10h12n5o9p2 in the nucleus. cytidylate kinase (dCMP,dATP),nuclear, encoded by Cmpk1.
- datp c10h12n5o12p3 + ump c9h11n2o9p ⇌ dadp c10h12n5o9p2 + udp c9h11n2o12p2 in the nucleus. UMP kinase (dATP),nuclear, encoded by Cmpk1.
- ump c9h11n2o9p + Uridine 5'-triphosphate ⇌ 2 udp c9h11n2o12p2 in the nucleus. UMP kinase (UTP),nuclear, encoded by Cmpk1.
- gtp c10h12n5o14p3 + ump c9h11n2o9p ⇌ udp c9h11n2o12p2 + gdp c10h12n5o11p2 in the nucleus. UMP kinase (GTP),nuclear, encoded by Cmpk1.
- dctp c9h12n3o13p3 + ump c9h11n2o9p ⇌ dcdp c9h12n3o10p2 + udp c9h11n2o12p2 in the nucleus. UMP kinase (dCTP),nuclear, encoded by Cmpk1.
- atp c10h12n5o13p3 + dcmp c9h12n3o7p ⇌ adp c10h12n5o10p2 + dcdp c9h12n3o10p2 in the nucleus. cytidylate kinase (dCMP),nuclear (EC 2.7.4.13, 2.7.4.14, 2.7.4.25), encoded by Cmpk1 or Ak9 or Ak7 or Ak8.
- gtp c10h12n5o14p3 + dcmp c9h12n3o7p ⇌ dcdp c9h12n3o10p2 + gdp c10h12n5o11p2 in the nucleus. cytidylate kinase (dCMP,GTP),nuclear, encoded by Cmpk1 or Ak5 or Ak8.
- dgtp c10h12n5o13p3 + ump c9h11n2o9p ⇌ dgdp c10h12n5o10p2 + udp c9h11n2o12p2 in the nucleus. UMP kinase (dGTP),nuclear, encoded by Cmpk1.
- atp c10h12n5o13p3 + ump c9h11n2o9p ⇌ adp c10h12n5o10p2 + udp c9h11n2o12p2 in the nucleus. UMP kinase, nuclear (EC 2.7.4.14, 2.7.4.22, 2.7.4.4), encoded by Cmpk1.
- H+ + h2o + deoxyadenosine → ammonium + deoxyinosine in the extracellular space. Deoxyadenosine deaminase, extracellular (EC 3.5.4.4), encoded by Ada.
- atp c10h12n5o13p3 + deoxycytidine → H+ + adp c10h12n5o10p2 + dcmp c9h12n3o7p in the mitochondrion. deoxycytidine kinase, mitochondrial, encoded by Tk2.
- atp c10h12n5o13p3 + dcmp c9h12n3o7p ⇌ adp c10h12n5o10p2 + dcdp c9h12n3o10p2 in the mitochondrion. cytidylate kinase (dCMP),mitochondrial (EC 2.7.4.13, 2.7.4.14, 2.7.4.25), encoded by Cmpk2.
- atp c10h12n5o13p3 + dcdp c9h12n3o10p2 ⇌ adp c10h12n5o10p2 + dctp c9h12n3o13p3 in the mitochondrion. nucleoside-diphosphate kinase (ATP:dCDP), mitochondrial (EC 2.7.4.6), encoded by Nme6 or Nme4 or Nme3.
- h2o + dctp c9h12n3o13p3 → H+ + diphosphate + dcmp c9h12n3o7p in the mitochondrion. dCTP diphosphatase, mitochondrial (EC 3.6.1.12, 3.6.1.65, 3.6.1.9), encoded by Dctpp1.
- dctp c9h12n3o13p3 + h2o → H+ + diphosphate + dcmp c9h12n3o7p in the nucleus. dCTP diphosphatase, nuclear (EC 3.6.1.12, 3.6.1.65, 3.6.1.9), encoded by Dctpp1.
- atp c10h12n5o13p3 + deoxyguanosine → H+ + adp c10h12n5o10p2 + dgmp c10h12n5o7p in the mitochondrion. deoxyguanosine kinase (EC 2.7.1.113, 2.7.1.145, 2.7.1.74), encoded by Dguok.
- datp c10h12n5o12p3 + dgmp c10h12n5o7p ⇌ dadp c10h12n5o9p2 + dgdp c10h12n5o10p2 in the mitochondrion. deoxyguanylate kinase (dGMP:dATP) (mitochondrial), no gene assigned.
- atp c10h12n5o13p3 + dadp c10h12n5o9p2 ⇌ adp c10h12n5o10p2 + datp c10h12n5o12p3 in the mitochondrion. nucleoside-diphosphate kinase (ATP:dADP), mitochondrial (EC 2.7.4.6), encoded by Nme6 or Nme4 or Nme3.
- atp c10h12n5o13p3 + dgdp c10h12n5o10p2 ⇌ adp c10h12n5o10p2 + dgtp c10h12n5o13p3 in the mitochondrion. nucleoside-diphosphate kinase (ATP:dGDP), mitochondrial (EC 2.7.4.6), encoded by Nme6 or Nme4 or Nme3.
- dttp c10h13n2o14p3 + h2o → H+ + diphosphate + DTMP in the nucleus. dTTP diphosphatase, nuclear (EC 3.6.1.19, 3.6.1.9), encoded by Dctpp1.
- atp c10h12n5o13p3 + deoxyuridine → H+ + adp c10h12n5o10p2 + dump c9h11n2o8p in the cytosol. deoxyuridine kinase (ATP:Deoxyuridine) (EC 2.7.1.145, 2.7.1.21), encoded by Tk1 or Tk2.
- atp c10h12n5o13p3 + guanosine → H+ + adp c10h12n5o10p2 + gmp(3-) in the mitochondrion. guanosine kinase (mitochondrial) (EC 2.7.1.73), no gene assigned.
- atp c10h12n5o13p3 + gmp(3-) ⇌ adp c10h12n5o10p2 + gdp c10h12n5o11p2 in the mitochondrion. guanylate kinase (GMP:ATP), mitochondrial (EC 2.7.4.8), encoded by Guk1.
- gtp c10h12n5o14p3 → diphosphate + 3',5'-cyclic gmp in the cytosol. guanylate cyclase (EC 4.6.1.1, 4.6.1.2), encoded by LOC100750501 or Npr1 or Gucy2d or LOC100755503 or Gucy2c or Npr2 or Npr3 or ((Gucy1a2 or Gucy1a1) and (Gucy1b1 or LOC100752832)).
- h2o + atp c10h12n5o13p3 → H+ + amp c10h12n5o7p + diphosphate in the mitochondrion. Nucleoside-Triphosphate Diphosphatase, encoded by Itpa.
- h2o + DNA → 0.2 dgmp c10h12n5o7p + 0.3 dtmp c10h13n2o8p + 0.3 damp c10h12n5o6p + 0.2 dcmp c9h12n3o7p in the cytosol. Exodeoxyribonuclease Iii, encoded by Rad1 or Rad9a or Trex2 or Trex1.
- 2 h2o + dgmp c10h12n5o7p → d-ribitol 5-phosphate + guanine in the cytosol. 2-deoxynucleoside 5-phosphate N-hydrolase, encoded by Dnph1.
- h2o + dgmp c10h12n5o7p → phosphate + deoxyguanosine in the cytosol. 5'-nucleotidase (dGMP) (EC 3.1.3.5, 3.1.3.89), encoded by Nt5c2 or Nt5c or Nt5c1b or Nt5c1a or Nt5c3a or Nt5e.
- atp c10h12n5o13p3 + deoxyguanosine → H+ + adp c10h12n5o10p2 + dgmp c10h12n5o7p in the cytosol. deoxyguanosine kinase, encoded by Dguok.
- h2o + NAD+ + imp c10h11n4o8p → H+ + NADH + xanthosine 5'-phosphate in the cytosol. IMP dehydrogenase (EC 1.1.1.205), encoded by Impdh1 or Impdh2.
- atp c10h12n5o13p3 + h2o + l-glutamine + xanthosine 5'-phosphate → amp c10h12n5o7p + 2 H+ + diphosphate + l-glutamate(1-) + gmp c10h12n5o8p in the cytosol. GMP synthase (EC 6.3.5.2), encoded by Gmps.
- h2o + xanthosine 5'-phosphate → phosphate + xanthosine in the cytosol. 5'-nucleotidase (XMP) (EC 3.1.3.5), encoded by Nt5c2 or Nt5c or Nt5c1b or Nt5c1a or Nt5c3a or Nt5e.
- h2o + didp; 2'-deoxyinosine-5'-diphosphate(3-) ⇌ H+ + phosphate + dimp c10h12n4o7p in the cytosol. Inosine diphosphate phosphatase - EC 3.6.1.64, encoded by Nudt16 or LOC100769259.
- atp c10h12n5o13p3 + inosine → H+ + adp c10h12n5o10p2 + IMP in the mitochondrion. insosine kinase, mitochondrial (EC 2.7.1.73), no gene assigned.
- h2o + idp c10h11n4o11p2 → H+ + phosphate + imp c10h11n4o8p in the extracellular space. nucleoside-diphosphatase (IDP), extracellular (EC 3.6.1.5, 3.6.1.6, 3.6.1.64), encoded by Cant1 or Entpd1 or Entpd8 or Entpd3.
- h2o + gdp c10h12n5o11p2 → H+ + phosphate + gmp c10h12n5o8p in the extracellular space. nucleoside-diphosphatase (GDP), extracellular (EC 3.6.1.42, 3.6.1.5, 3.6.1.6), encoded by Cant1 or Entpd1 or Entpd8 or Entpd3.
- h2o + gmp c10h12n5o8p → phosphate + guanosine in the extracellular space. 5'-nucleotidase (GMP), extracellular (EC 3.1.3.5), encoded by Nt5e or Nt5c.
- h2o + udp c9h11n2o12p2 → H+ + phosphate + ump c9h11n2o9p in the endoplasmic reticulum. nucleoside-diphosphatase (UDP), endoplasmic reticulum (EC 3.1.3.2, 3.6.1.5, 3.6.1.6), encoded by Entpd4 or Cant1 or Entpd5.
- udp c9h11n2o12p2 + h2o → H+ + phosphate + ump c9h11n2o9p in the Golgi apparatus. nucleoside-diphosphatase (UDP), Golgi apparatus (EC 3.1.3.2, 3.6.1.5, 3.6.1.6), encoded by Entpd4.
- h2o + Uridine 5'-triphosphate → H+ + phosphate + udp c9h11n2o12p2 in the extracellular space. nucleoside-diphosphatase (UTP), extracellular (EC 3.1.3.2, 3.6.1.15, 3.6.1.39), encoded by Cant1 or Entpd1 or Entpd8 or Entpd3.
- h2o + udp c9h11n2o12p2 → H+ + phosphate + ump c9h11n2o9p in the extracellular space. nucleoside-diphosphatase (UDP), extracellular (EC 3.1.3.2, 3.6.1.5, 3.6.1.6), encoded by Cant1 or Entpd1 or Entpd8 or Entpd3.
- h2o + ump c9h11n2o9p → phosphate + uridine in the extracellular space. 5'-nucleotidase (UMP), extracellular (EC 3.1.3.5), encoded by Nt5e.
- atp c10h12n5o13p3 + gdp c10h12n5o11p2 ⇌ adp c10h12n5o10p2 + gtp c10h12n5o14p3 in the cytosol. nucleoside-diphosphate kinase (ATP:GDP) (EC 2.7.4.6), encoded by LOC100765627 or Nme7 or Nme3 or Ak9.
- atp c10h12n5o13p3 + didp; 2'-deoxyinosine-5'-diphosphate(3-) ⇌ adp c10h12n5o10p2 + ditp(4-) in the cytosol. nucleoside-diphosphate kinase (ATP:dIDP) (EC 2.7.4.6), encoded by LOC100765627 or Nme7 or Nme3 or Ak9.
- h2o + ditp(4-) → H+ + diphosphate + dimp c10h12n4o7p in the cytosol. Nucleoside triphosphate pyrophosphorylase (ditp) (EC 3.6.1.-, 3.6.1.66), encoded by Itpa.
- atp c10h12n5o13p3 + didp; 2'-deoxyinosine-5'-diphosphate(3-) ⇌ adp c10h12n5o10p2 + ditp(4-) in the mitochondrion. nucleoside-diphosphate kinase (ATP:dIDP), mitochondrial (EC 2.7.4.6), encoded by Nme6 or Nme4 or Nme3.
- atp c10h12n5o13p3 + gdp c10h12n5o11p2 ⇌ adp c10h12n5o10p2 + gtp c10h12n5o14p3 in the mitochondrion. nucleoside-diphosphate kinase (ATP:GDP), mitochondrial (EC 2.7.4.6), encoded by Nme6 or Nme4 or Nme3.
- atp c10h12n5o13p3 + UDP ⇌ adp c10h12n5o10p2 + Uridine 5'-triphosphate in the mitochondrion. nucleoside-diphosphate kinase (ATP:UDP), mitochondrial (EC 2.7.4.6), encoded by Nme6 or Nme4 or Nme3.
- atp c10h12n5o13p3 + dtdp c10h13n2o11p2 ⇌ adp c10h12n5o10p2 + dttp c10h13n2o14p3 in the mitochondrion. nucleoside-diphosphate kinase (ATP:dTDP), mitochondrial (EC 2.7.4.6), encoded by Nme6 or Nme4 or Nme3.
- h2o + dttp c10h13n2o14p3 → H+ + diphosphate + dtmp c10h13n2o8p in the mitochondrion. dTTP diphosphatase, mitochondrial (EC 3.6.1.19, 3.6.1.9), encoded by Dctpp1.
- atp c10h12n5o13p3 + dudp c9h11n2o11p2 ⇌ adp c10h12n5o10p2 + dutp c9h11n2o14p3 in the nucleus. nucleoside-diphosphate kinase (ATP:dUDP), nuclear (EC 2.7.4.6), encoded by LOC100765914 or Ak9.
- h2o + dutp c9h11n2o14p3 → H+ + diphosphate + dump c9h11n2o8p in the nucleus. dUTP diphosphatase, nuclear (EC 3.6.1.-, 3.6.1.23, 3.6.1.9), encoded by Dut.
- atp c10h12n5o13p3 + idp(3-) ⇌ adp c10h12n5o10p2 + itp(3-) in the mitochondrion. nucleoside-diphosphate kinase (ATP:IDP), mitochondrial (EC 2.7.4.6), encoded by Nme6 or Nme4 or Nme3.
- h2o + ump(2-) → phosphate + uridine in the mitochondrion. 5'-nucleotidase (UMP), mitochondrial (EC 3.1.3.5), encoded by Nt5m.
- h2o + cmp c9h12n3o8p → cytidine + phosphate in the extracellular space. 5'-nucleotidase (CMP), extracellular (EC 3.1.3.5, 3.1.3.91), encoded by Nt5e or Nt5c.
- amp c10h12n5o7p + h2o → phosphate + adenosine in the cytosol. 5'-nucleotidase (AMP) (EC 3.1.3.5), encoded by Nt5c2 or Nt5c1b or Nt5c or Nt5c1a or Nt5c3a.
- atp c10h12n5o13p3 + adenosine → amp c10h12n5o7p + H+ + adp c10h12n5o10p2 in the cytosol. adenosine kinase (EC 2.7.1.20, 2.7.1.74), encoded by Adk.
- h2o + amp c10h12n5o7p → adenosine + phosphate in the extracellular space. 5'-nucleotidase (AMP), extracellular (EC 3.1.3.5), encoded by Nt5e or Nt5c.
- h2o + gtp c10h12n5o14p3 → H+ + phosphate + gdp c10h12n5o11p2 in the extracellular space. nucleoside-triphosphatase (GTP) (EC 3.6.1.15, 3.6.1.5, 3.6.5.1), encoded by Cant1 or Entpd1 or Entpd8 or Entpd3 or Ntpcr.
- h2o + 3',5'-cyclic gmp → H+ + gmp c10h12n5o8p in the Golgi apparatus. 3',5'-cyclic-nucleotide phosphodiesterase, Golgi (EC 3.1.4.17, 3.1.4.35), encoded by Pde10a.
- h2o + NAD+ + hypoxanthine → H+ + NADH + xanthine in the cytosol. hypoxanthine dehydrogenase, encoded by Xdh.
- atp c10h12n5o13p3 + H+ + sulfate → diphosphate + adenosine 5'-phosphosulfate in the cytosol. sulfate adenylyltransferase (EC 2.7.7.4), encoded by Papss2 or LOC100762413.
- atp c10h12n5o13p3 + adenosine 5'-phosphosulfate → H+ + adp c10h12n5o10p2 + 3'-phosphoadenosine 5'-phosphosulfate; (2r,3s,4r,5r)-5-(6-amino-9h-purin-9-yl)-4-hydroxy-2-({[(sulfonatooxy)phosphinato]oxy}methyl)oxolan-3-yl phosphate in the cytosol. adenylyl-sulfate kinase (EC 2.7.1.25), encoded by Papss2 or LOC100762413.
- H+ + atp c10h12n5o13p3 + sulfate → diphosphate + 5'-adenylyl sulfate(2-) in the nucleus. sulfate adenylyltransferase, nuclear (EC 2.7.7.4), encoded by LOC100762413 or Papss2.
- atp c10h12n5o13p3 + 5'-adenylyl sulfate(2-) → H+ + adp c10h12n5o10p2 + 3'-phosphoadenosine 5'-phosphosulfate; (2r,3s,4r,5r)-5-(6-amino-9h-purin-9-yl)-4-hydroxy-2-({[(sulfonatooxy)phosphinato]oxy}methyl)oxolan-3-yl phosphate in the nucleus. adenylyl-sulfate kinase, nuclear (EC 2.7.1.25), encoded by LOC100762413 or Papss2.
- atp c10h12n5o13p3 + thymidine c10h14n2o5 → H+ + adp c10h12n5o10p2 + dtmp c10h13n2o8p in the mitochondrion. thymidine kinase (ATP:thymidine) (EC 2.7.1.145, 2.7.1.21), encoded by Tk2.
- H+ + udp-d-glucuronate → udp-d-xylose + co2 in the Golgi apparatus. UDP-D-glucuronate decarboxylase, Golgi apparatus (EC 4.1.1.35), encoded by Uxs1.
- atp c10h12n5o13p3 + ump(2-) ⇌ adp c10h12n5o10p2 + UDP in the mitochondrion. UMP Kinase, mitochondrial (EC 2.7.4.14, 2.7.4.22, 2.7.4.4), encoded by Cmpk2.
- h2o + dutp c9h11n2o14p3 → H+ + diphosphate + dump c9h11n2o8p in the mitochondrion. dUTP diphosphatase (EC 3.6.1.-, 3.6.1.23, 3.6.1.9), encoded by Dut or Itpa.
- atp c10h12n5o13p3 + dump c9h11n2o8p ⇌ adp c10h12n5o10p2 + dudp c9h11n2o11p2 in the mitochondrion. uridylate kinase (dUMP), mitochondrial (EC 2.7.4.13, 2.7.4.4, 2.7.4.9), encoded by Cmpk2 or Dtymk.
- atp c10h12n5o13p3 + dudp c9h11n2o11p2 ⇌ adp c10h12n5o10p2 + dutp c9h11n2o14p3 in the mitochondrion. nucleoside-diphosphate kinase (ATP:dUDP), mitochondrial (EC 2.7.4.6), encoded by Nme6 or Nme4 or Nme3.
- atp c10h12n5o13p3 + idp c10h11n4o11p2 ⇌ adp c10h12n5o10p2 + itp c10h11n4o14p3 in the cytosol. nucleoside-diphosphate kinase (ATP:IDP) (EC 2.7.4.6), encoded by LOC100765627 or Nme7 or Nme3 or Ak9.
- itp c10h11n4o14p3 + uridine → H+ + idp c10h11n4o11p2 + ump c9h11n2o9p in the cytosol. uridine kinase (ITP:Uridine) (EC 2.7.1.48), encoded by Uck1 or Uck2.

Genes: Cmpk1, Ak1, Ak5, Ak7, Ak8, Ak9, LOC100774576, Ak2, Ak3, LOC100774512, Ak4, Adcy1, Adcy2, Adcy3, Adcy4, Adcy5, Adcy6, Adcy7, Adcy9, Adcy10, LOC113837458, Adk, Nudt5, Adprm, Papss2, LOC100762413, Adsl, Adss2, Adss1, Entpd3, Entpd2, Entpd5, Entpd1, Entpd6, Bpnt1, Ctps1, Ctps2, Uck1, Uck2, Cmpk2, Ada, Dctpp1, Tk2, Guk1, Dguok, Dnph1, Dtymk, Tk1, Dut, Itpa, Gmps, LOC100750501, Npr1, Gucy2d, LOC100755503, Gucy2c, Npr2, Npr3, Gucy1a2, Gucy1a1, Gucy1b1, LOC100752832, LOC100766101, Polr3b, Ripor1, Polr2b, Polr3e, Polr1h, Polr1a, Tut7, LOC100773010, Polr2e, Polrmt, Polr2f, Polr2c, LOC100765719, Polr3g, Papolg, Polr3gl, Polr1b, Polr3f, Tut4, Polr1e, Polr2d, Polr2k, Polr3a, Tut1, LOC100765374, Polr2h, Tent2, Polr2g, Polr3d, Polr1c, LOC100761930, Nqo1, Polr2a, Polr3c, Polr1d, Papolb, Rad1, Rad9a, Trex2, Trex1, Impdh1, Impdh2, Nudt16, LOC100769259, Cant1, Entpd8, Entpd4, LOC100765627, Nme7, Nme3, Nme6, Nme4, LOC100765914, Nt5c2, Nt5c, Nt5c1b, Nt5c1a, Nt5c3a, Nt5e, Nt5m, Ntpcr, Pde1b, Pde2a, Pde10a, Pde7b, Pde4d, Pde8b, LOC100756511, Pde4a, Pde8a, Pde7a, Pde1a, Pde4c, Pde3a, Pde4b, Pde1c, Pde3b, Pnp, Xdh, Uckl1, Rrm1, Rrm2b, Rrm2, Tyms, Txnrd1, Txnrd3, Uxs1

Subsystem: NUCLEOTIDE METABOLISM